# Cardiolipin Biosynthesis CL(20:2(11Z,14Z)/20:2(11Z,14Z)/22:6(4Z,7Z,10Z,13Z,16Z,19Z)/22:6(4Z,7Z,10Z,13Z,16Z,19Z)) (SMP0246800)

Organism: Homo sapiens
Category: Metabolite Pathway / Metabolic

## Reactions among these elements
1. Dihydroxyacetone phosphate + NADH => Glycerol 3-phosphate + NAD; enzyme: Glycerol-3-phosphate dehydrogenase [NAD(+)], cytoplasmic (GPD1)
2. Eicosadienoyl-CoA + Glycerol 3-phosphate => Coenzyme A + LysoPA(20:2(11Z,14Z)/0:0); enzyme: Glycerol-3-phosphate acyltransferase (GPAM)
3. LysoPA(20:2(11Z,14Z)/0:0) + Eicosadienoyl-CoA => Coenzyme A + PA(20:2(11Z,14Z)/20:2(11Z,14Z)); enzyme: 1-Acyl-sn-glycerol-3-phosphate acyltransferase epsilon

## Proteins
Glycerol-3-phosphate dehydrogenase [NAD(+)], cytoplasmic (GPD1, P21695); 1-Acyl-sn-glycerol-3-phosphate acyltransferase epsilon (AGPAT5, Q9NUQ2); Phosphatidate cytidylyltransferase 2 (CDS2, O95674); CDP-diacylglycerol--glycerol-3-phosphate 3-phosphatidyltransferase, mitochondrial (PGS1, Q32NB8); Phosphatidylglycerophosphatase and protein-tyrosine phosphatase 1 (PTPMT1, Q8WUK0); Cardiolipin synthase (CRLS1, Q9UJA2); Glycerol-3-phosphate acyltransferase

## Genes in the diagram
GPAM

## Metabolites
CDP-DG(22:6(4Z,7Z,10Z,13Z,16Z,19Z)/22:6(4Z,7Z,10Z,13Z,16Z,19Z)); Coenzyme A; Cytidine monophosphate; Cytidine triphosphate; Dihydroxyacetone phosphate; Eicosadienoyl-CoA; Glycerol 3-phosphate; Hydrogen Ion; LysoPA(20:2(11Z,14Z)/0:0); NAD; NADH; PA(20:2(11Z,14Z)/20:2(11Z,14Z)); PG(16:0/16:0); Phosphate; Pyrophosphate; Water

## Description
Cardiolipin (CL) is an important component of the inner mitochondrial membrane where it constitutes about 20% of the total lipid composition. It is essential for the optimal function of numerous enzymes that are involved in mitochondrial energy metabolism (Wikipedia). Cardiolipin biosynthesis occurs mainly in the mitochondria, but there also exists an alternative synthesis route for CDP-diacylglycerol that takes place in the endoplasmic reticulum. This second route may supplement this pathway. All membrane-localized enzymes are coloured dark green in the image. First, dihydroxyacetone phosphate (or glycerone phosphate) from glycolysis is used by the cytosolic enzyme glycerol-3-phosphate dehydrogenase [NAD(+)] to synthesize sn-glycerol 3-phosphate. Second, the mitochondrial outer membrane enzyme glycerol-3-phosphate acyltransferase esterifies an acyl-group to the sn-1 position of sn-glycerol 3-phosphate to form 1-acyl-sn-glycerol 3-phosphate (lysophosphatidic acid or LPA). Third, the enzyme 1-acyl-sn-glycerol-3-phosphate acyltransferase converts LPA into phosphatidic acid (PA or 1,2-diacyl-sn-glycerol 3-phosphate) by esterifying an acyl-group to the sn-2 position of the glycerol backbone. PA is then transferred to the inner mitochondrial membrane to continue cardiolipin synthesis. Fourth, magnesium-dependent phosphatidate cytidylyltransferase catalyzes the conversion of PA into CDP-diacylglycerol. Fifth, CDP-diacylglycerol--glycerol-3-phosphate 3-phosphatidyltransferase synthesizes phosphatidylglycerophosphate (PGP). Sixth, phosphatidylglycerophosphatase and protein-tyrosine phosphatase dephosphorylates PGP to form phosphatidylglycerol (PG). Last, cardiolipin synthase catalyzes the synthesis of cardiolipin by transferring a phosphatidyl group from a second CDP-diacylglycerol to PG. It requires a divalent metal cation cofactor.

## References
PMID 16678169, PMID 21173190, PMID 22409430, PMID 16460752, PMID 24549054, PMID 7772607, PMID 14702039, PMID 17974005